Lipopolysaccharide biosynthesis in Photobacterium profundum SS9
Subsystem of Path2Models BMID000000140369, a genome-scale metabolic model of Photobacterium profundum SS9. It holds 21 reactions and 18 genes.
The model assigns no subsystems; reactions are grouped by the KEGG pathway of their KEGG reaction, so a group may be only a fragment of its pathway. Arrows are two-way because the pipeline did not curate directions.

1. D-glycero-beta-D-manno-heptose-7-phosphate aldose-ketose-isomerase (MNXR4759_i), EC 5.3.1.28
   sedoheptulose 7-phosphate(2-) ⇌ D-glycero-beta-D-manno-heptose 7-phosphate  (intracellular)
   Genes: PBPRA2913

2. ATP:D-glycero-beta-D-manno-heptose 7-phosphate 1-phosphotransferase (MNXR2785_i), EC 2.7.1.167
   H(+) + D-glycero-beta-D-manno-heptose 1,7-bisphosphate + ADP ⇌ D-glycero-beta-D-manno-heptose 7-phosphate + ATP  (intracellular)
   Genes: PBPRA0449

3. D-glycero-beta-D-manno-heptose 1,7-bisphosphate 7-phosphohydrolase (MNXR2786_i), EC 3.1.3.82
   D-glycero-beta-D-manno-heptose 1,7-bisphosphate + H2O ⇌ D-glycero-beta-D-manno-heptose 1-phosphate + phosphate  (intracellular)
   Genes: PBPRA2939

4. ATP:D-glycero-beta-D-manno-heptose 1-phosphate adenylyltransferase (MNXR55602_i), EC 2.7.7.70
   H(+) + D-glycero-beta-D-manno-heptose 1-phosphate + ATP ⇌ diphosphate(3-) + ADP-D-glycero-D-manno-heptose(2-)  (intracellular)
   Genes: PBPRA0449

5. ADP-D-glycero-D-manno-heptose 6-epimerase (MNXR55011_i), EC 5.1.3.20
   ADP-D-glycero-D-manno-heptose(2-) ⇌ ADP-L-glycero-beta-D-manno-heptose  (intracellular)
   Genes: PBPRA0220

6. CTP:3-deoxy-D-manno-octulosonate cytidylyltransferase (MNXR3174_i), EC 2.7.7.38
   H(+) + diphosphate(3-) + CMP-3-deoxy-D-manno-octulosonate ⇌ CTP(3-) + 3-deoxy-D-manno-octulosonate  (intracellular)
   Genes: PBPRA2382

7. 3-Deoxy-D-manno-octulosonate-8-phosphate 8-phosphohydrolase (MNXR3175_i), EC 3.1.3.45
   phosphate + 3-deoxy-D-manno-octulosonate ⇌ 8-phosphonato-3-deoxy-D-manno-oct-2-ulosonate(3-) + H2O  (intracellular)
   Genes: PBPRA3251

8. phosphoenolpyruvate:D-arabinose-5-phosphate C-(1-carboxyvinyl)transferase (phosphate-hydrolysing, 2-carboxy-2-oxoethyl-forming) (MNXR3176_i), EC 2.5.1.55, 4.1.2.16
   D-arabinose 5-phosphate + H2O + phosphoenolpyruvate ⇌ 8-phosphonato-3-deoxy-D-manno-oct-2-ulosonate(3-) + phosphate  (intracellular)
   Genes: PBPRA2841

9. R05075 (MNXR26675_i), EC 2.3.1.-
   holo-[acyl-carrier protein] + Kdo2-lipid A(6-) ⇌ (KDO)2-(lauroyl)-lipid IVA + myristoyl-[acyl-carrier protein]  (intracellular)
   Genes: PBPRA0219

10. R05146 (MNXR37169_i), EC 2.3.1.-
   (KDO)2-(lauroyl)-lipid IVA + holo-[acyl-carrier protein] ⇌ a dodecanoyl-[acp] + (KDO)2-lipid IVA  (intracellular)
   Genes: PBPRA2027 or PBPRB1986

11. CMP-3-deoxy-D-manno-oct-2-ulosonate:(KDO)-lipid IVA 3-deoxy-D-manno-oct-2-ulosonate transferase (MNXR3620_i), EC 2.4.99.13
   H(+) + CMP + (KDO)2-lipid IVA ⇌ (KDO)-lipid IVA + CMP-3-deoxy-D-manno-octulosonate  (intracellular)
   Genes: PBPRA0211

12. CMP-3-deoxy-D-manno-oct-2-ulosonate:lipid IVA 3-deoxy-D-manno-oct-2-ulosonate transferase (MNXR3619_i), EC 2.4.99.12
   H(+) + (KDO)-lipid IVA + CMP ⇌ lipid IVA(4-) + CMP-3-deoxy-D-manno-octulosonate  (intracellular)
   Genes: PBPRA0211

13. ATP:2,3,2',3'-tetrakis(3-hydroxytetradecanoyl)-D-glucosaminyl-beta-D-1,6-glucosaminyl-alpha-phosphate 4-O'-phosphotransferase (MNXR5010_i), EC 2.7.1.130
   H(+) + lipid IVA(4-) + ADP ⇌ lipid A disaccharide + ATP  (intracellular)
   Genes: PBPRA2384

14. UDP-2,3-bis(3-hydroxytetradecanoyl)glucosamine:2,3-bis-(3-hydroxytetradecanoyl)-alpha-D-glucosaminyl-1-phosphate 2,3-bis(3-hydroxytetradecanoyl)-glucosaminyltransferase (MNXR55674_i), EC 2.4.1.182
   H(+) + lipid A disaccharide + UDP ⇌ UDP-2,3-bis(3-hydroxytetradecanoyl)-D-glucosamine(2-) + lipid X(2-)  (intracellular)
   Genes: PBPRA2955

15. UDP-2,3-bis[(3R)-3-hydroxymyristoyl]-alpha-D-glucosamine 2,3-bis[(3R)-3-hydroxymyristoyl]-beta-D-glucosaminyl 1-phosphate phosphohydrolase (MNXR5314_i), EC 3.6.1.54
   2 H(+) + lipid X(2-) + UMP(2-) ⇌ UDP-2,3-bis(3-hydroxytetradecanoyl)-D-glucosamine(2-) + H2O  (intracellular)
   Genes: PBPRA1096

16. (3R)-3-hydroxymyristoyl-[acyl-carrier protein]:UDP-3-O-[(3R)-3-hydroxymyristoyl]-alpha-D-glucosamine N-acetyltransferase (MNXR36061_i), EC 2.3.1.191
   UDP-2,3-bis(3-hydroxytetradecanoyl)-D-glucosamine(2-) + holo-[acyl-carrier protein] ⇌ (3R)-3-Hydroxytetradecanoyl-[acyl-carrier protein] + UDP-3-O-[(3R)-3-hydroxytetradecanoyl]-D-glucosamine(1-)  (intracellular)
   Genes: PBPRA2958

17. (R)-3-Hydroxytetradecanoly-[acyl-carrier-protein]:UDP-N-acetyl-glucosamine 3-O-(3-hydroxytetradecanoyl)transferase (MNXR36064_i), EC 2.3.1.129
   UDP-3-O-[(3R)-3-hydroxytetradecanoyl]-N-acetyl-alpha-D-glucosamine + holo-[acyl-carrier protein] ⇌ (3R)-3-Hydroxytetradecanoyl-[acyl-carrier protein] + UDP-N-acetyl-alpha-D-glucosamine(2-)  (intracellular)
   Genes: PBPRA2956

18. UDP-3-O-[(3R)-3-hydroxymyristoyl]-N-acetylglucosamine amidohydrolase (MNXR56025_i), EC 3.5.1.108
   H2O + UDP-3-O-[(3R)-3-hydroxytetradecanoyl]-N-acetyl-alpha-D-glucosamine ⇌ UDP-3-O-[(3R)-3-hydroxytetradecanoyl]-D-glucosamine(1-) + acetate  (intracellular)
   Genes: PBPRA3210

19. ATP:(KDO)-lipid IVA 3-deoxy-alpha-D-manno-oct-2-ulopyranose 4-phosphotransferase (MNXR9049_i), EC 2.7.1.166
   H(+) + 4-phospho-(KDO)-lipid IVA + ADP ⇌ (KDO)-lipid IVA + ATP  (intracellular)
   Genes: PBPRA0210

20. D-glycero-alpha-D-manno-heptose 1,7-bisphosphate 7-phosphohydrolase (MNXR9056_i), EC 3.1.3.83
   H2O + D-glycero-alpha-D-manno-heptose 1,7-bisphosphate ⇌ D-glycero-alpha-D-manno-heptose 1-phosphate + phosphate  (intracellular)
   Genes: PBPRA2939

21. D-glycero-alpha-D-manno-heptose 7-phosphate aldose-ketose-isomerase (MNXR19003_i), EC 5.3.1.28
   sedoheptulose 7-phosphate(2-) ⇌ D-glycero-alpha-D-manno-heptose 7-phosphate  (intracellular)
   Genes: PBPRA2913

Genes: PBPRA2382, PBPRA3251, PBPRA2384, PBPRA2955, PBPRA2913, PBPRA2939, PBPRA0449, PBPRA2027, PBPRB1986, PBPRA0219, PBPRA0211, PBPRA0220, PBPRA1096, PBPRA2841, PBPRA2958, PBPRA3210, PBPRA2956, PBPRA0210